One subsystem of 2014_05_05_model (marichards/methanococcus), a genome-scale metabolic model of Methanococcus maripaludis S2: 3 reactions and 3 genes.
The model file names no subsystems; reactions are grouped by the subsystem or pathway that their identifiers have in BiGG, VMH, KEGG or MetaCyc, so a group may be only a fragment of its pathway.

- H2O + 4-Phosphonooxy-threonine -> H + Phosphate + 4-Hydroxy-L-threonine in the cytosol. O-Phospho-4-hydroxy-L-threonine phospho-lyase (adding water) (EC 4.2.3.1), encoded by fig|267377.1.peg.135.
- L-Glutamine + Glyceraldehyde3-phosphate + D-Ribulose5-phosphate -> 2 H + 3 H2O + Phosphate + L-Glutamate + Pyridoxal_phosphate in the cytosol. rxn05144, encoded by fig|267377.1.peg.103 or fig|267377.1.peg.1656.
- H + 2-Amino-3-oxo-4-phosphonooxybutyrate -> CO2 + 3-Amino-2-oxopropyl_phosphate in the cytosol. rxn05116, encoded by unknown gene.

Genes: fig|267377.1.peg.135, fig|267377.1.peg.103, fig|267377.1.peg.1656

Subsystem: Vitamin B6 metabolism